A KEGG organism pathway
Organism: Bacillus cereus G9842 (Prokaryotes > Bacteria > Bacilli > Bacillus)
The steps and any description are KEGG's general ones. This genome's genes are matched to them by orthology.

[Reaction sequence 1]
1) D-Fructose 6-phosphate => D-Glucosamine 6-phosphate. L-Glutamine + D-Fructose 6-phosphate <=> L-Glutamate + D-Glucosamine 6-phosphate (R00768, EC 2.6.1.16). Catalysed by glutamine---fructose-6-phosphate transaminase (isomerizing): glmS (BCG9842_B5133).
2) D-Glucosamine 6-phosphate <=> alpha-D-Glucosamine 1-phosphate. alpha-D-Glucosamine 1-phosphate <=> D-Glucosamine 6-phosphate (R02060, EC 5.4.2.10). Catalysed by phosphoglucosamine mutase: glmM (BCG9842_B5135).
3) alpha-D-Glucosamine 1-phosphate => N-Acetyl-alpha-D-glucosamine 1-phosphate. Acetyl-CoA + alpha-D-Glucosamine 1-phosphate <=> CoA + N-Acetyl-alpha-D-glucosamine 1-phosphate (R05332, EC 2.3.1.157). Catalysed by bifunctional UDP-N-acetylglucosamine pyrophosphorylase / glucosamine-1-phosphate N-acetyltransferase: gcaD (BCG9842_B5262).
4) N-Acetyl-alpha-D-glucosamine 1-phosphate => UDP-N-acetyl-alpha-D-glucosamine. UTP + N-Acetyl-alpha-D-glucosamine 1-phosphate <=> Diphosphate + UDP-N-acetyl-alpha-D-glucosamine (R00416, EC 2.7.7.23). Catalysed by bifunctional UDP-N-acetylglucosamine pyrophosphorylase / glucosamine-1-phosphate N-acetyltransferase: gcaD.
5) UDP-N-acetyl-alpha-D-glucosamine => UDP-N-acetyl-3-(1-carboxyvinyl)-D-glucosamine. Phosphoenolpyruvate + UDP-N-acetyl-alpha-D-glucosamine <=> UDP-N-acetyl-3-(1-carboxyvinyl)-D-glucosamine + Orthophosphate (R00660, EC 2.5.1.7). Catalysed by UDP-N-acetylglucosamine 1-carboxyvinyltransferase: murA1 (BCG9842_B5542), murA2 (BCG9842_B5495).
6) UDP-N-acetyl-3-(1-carboxyvinyl)-D-glucosamine => UDP-N-acetylmuramate. UDP-N-acetylmuramate + NAD+ <=> UDP-N-acetyl-3-(1-carboxyvinyl)-D-glucosamine + NADH + H+ (R03191, EC 1.3.1.98). Catalysed by UDP-N-acetylmuramate dehydrogenase: murB1 (BCG9842_B1231), murB2 (BCG9842_B0032). Alternatively: UDP-N-acetylmuramate + NADP+ <=> UDP-N-acetyl-3-(1-carboxyvinyl)-D-glucosamine + NADPH + H+ (R03192, EC 1.3.1.98). Catalysed by UDP-N-acetylmuramate dehydrogenase: murB1, murB2.

[Reaction sequence 2]
1) alpha-D-Glucose => alpha-D-Glucose 6-phosphate. ATP + alpha-D-Glucose <=> ADP + alpha-D-Glucose 6-phosphate (R01786, EC 2.7.1.2). Catalysed by glucokinase: glcK (BCG9842_B0857).
2) alpha-D-Glucose 6-phosphate <=> D-Glucose 1-phosphate. D-Glucose 1-phosphate <=> alpha-D-Glucose 6-phosphate (R00959, EC 5.4.2.2). Catalysed by phosphoglucomutase: BCG9842_B0183.
3) D-Glucose 1-phosphate <=> UDP-glucose. UTP + D-Glucose 1-phosphate <=> Diphosphate + UDP-glucose (R00289, EC 2.7.7.9). Catalysed by UTP--glucose-1-phosphate uridylyltransferase: galU (BCG9842_B5556), gtaB (BCG9842_B0184).

[Reaction sequence 3 (genes listed for only part of it)]
1) D-Mannose => D-Mannose 6-phosphate. Reaction R01326. No gene is listed for this step.
2) D-Mannose 6-phosphate <=> D-Mannose 1-phosphate (R01818, EC 5.4.2.8). Catalysed by mannose-1-phosphate guanylyltransferase / phosphomannomutase: BCG9842_B0853.
3) D-Mannose 1-phosphate <=> GDP-mannose. GTP + D-Mannose 1-phosphate <=> Diphosphate + GDP-mannose (R00885, EC 2.7.7.13). Catalysed by mannose-1-phosphate guanylyltransferase / phosphomannomutase: BCG9842_B0853.

[Further reactions]
1,6-Anhydro-N-acetyl-beta-muramate => N-Acetylmuramic acid 6-phosphate. ATP + 1,6-Anhydro-N-acetyl-beta-muramate + H2O <=> ADP + N-Acetylmuramic acid 6-phosphate (R12755, EC 2.7.1.170). Catalysed by anhydro-N-acetylmuramic acid kinase: BCG9842_B2910.
UDP-glucose => UDP-glucuronate. UDP-glucose + H2O + 2 NAD+ <=> UDP-glucuronate + 2 NADH + 2 H+ (R00286, EC 1.1.1.22). Catalysed by UDPglucose 6-dehydrogenase: ugd (BCG9842_B5638).
UDP-glucose <=> UDP-alpha-D-galactose (R00291, EC 5.1.3.2). Catalysed by UDP-glucose 4-epimerase: BCG9842_B4813, galE_2 (BCG9842_B5568), galE_1 (BCG9842_B5373).
D-Glucosamine 6-phosphate => D-Fructose 6-phosphate. D-Glucosamine 6-phosphate + H2O <=> D-Fructose 6-phosphate + Ammonia (R00765, EC 3.5.99.6). Catalysed by glucosamine-6-phosphate deaminase: nagB (BCG9842_B1075).
UDP-N-acetyl-alpha-D-glucosamine <=> UDP-N-acetyl-D-mannosamine (R00420, EC 5.1.3.14). Catalysed by UDP-N-acetylglucosamine 2-epimerase (non-hydrolysing): BCG9842_B5639.
Chitin => N-Acetyl-D-glucosamine. Chitin + H2O <=> N-Acetyl-D-glucosamine + Chitin (R01206, EC 3.2.1.14). Catalysed by chitinase: BCG9842_B4874, chi36 (BCG9842_B1478).
N-Acetyl-D-glucosamine 6-phosphate => D-Glucosamine 6-phosphate. N-Acetyl-D-glucosamine 6-phosphate + H2O <=> D-Glucosamine 6-phosphate + Acetate (R02059, EC 3.5.1.25). Catalysed by N-acetylglucosamine-6-phosphate deacetylase: nagA (BCG9842_B1074).
N-Acetyl-D-glucosamine => N-Acetyl-D-glucosamine 6-phosphate. Protein N(pi)-phospho-L-histidine + N-Acetyl-D-glucosamine <=> Protein histidine + N-Acetyl-D-glucosamine 6-phosphate (R05199, EC 2.7.1.193). Catalysed by sugar PTS system EIIA component: BCG9842_B5509; N-acetylglucosamine PTS system EIICBA or EIICB component: BCG9842_B4819.
Chitin => Chitobiose. Chitin + H2O <=> Chitobiose + Chitin (R02334, EC 3.2.1.14). Catalysed by chitinase: BCG9842_B4874, chi36.
N-Acetylmuramic acid 6-phosphate <=> N-Acetyl-D-glucosamine 6-phosphate. (R)-Lactate + N-Acetyl-D-glucosamine 6-phosphate <=> N-Acetylmuramic acid 6-phosphate + H2O (R08555, EC 4.2.1.126). Catalysed by N-acetylmuramic acid 6-phosphate etherase: BCG9842_B4459.
N-Acetylmuramate => N-Acetylmuramic acid 6-phosphate. N-Acetylmuramate + Protein N(pi)-phospho-L-histidine <=> N-Acetylmuramic acid 6-phosphate + Protein histidine (R08559, EC 2.7.1.192). Catalysed by sugar PTS system EIIA component: BCG9842_B5509.
alpha-D-Glucose 6-phosphate <=> beta-D-Fructose 6-phosphate (R02740, EC 5.3.1.9). Catalysed by glucose-6-phosphate isomerase: pgi (BCG9842_B0204).
alpha-D-Glucose 6-phosphate <=> D-Fructose 6-phosphate (R13199, EC 5.3.1.9). Catalysed by glucose-6-phosphate isomerase: pgi.
D-Glucose 1-phosphate <=> ADP-glucose. ATP + D-Glucose 1-phosphate <=> Diphosphate + ADP-glucose (R00948, EC 2.7.7.27). Catalysed by glucose-1-phosphate adenylyltransferase: glgD (BCG9842_B0240), glgC (BCG9842_B0239).
D-Glucose 1-phosphate <=> CDP-glucose. CTP + D-Glucose 1-phosphate <=> Diphosphate + CDP-glucose (R00956, EC 2.7.7.33). Catalysed by glucose-1-phosphate cytidylyltransferase: rfbF (BCG9842_B3402), BCG9842_B1705.
D-Glucose => alpha-D-Glucose 6-phosphate. Protein N(pi)-phospho-L-histidine + D-Glucose <=> Protein histidine + alpha-D-Glucose 6-phosphate (R02738, EC 2.7.1.199). Catalysed by sugar PTS system EIIA component: BCG9842_B5509; glucose PTS system EIICBA or EIICB component: ptsG (BCG9842_B1079).

[Other genes on the map]
BCG9842_B5563: NDP-N-acetyl-D-galactosaminuronic acid dehydrogenase [K02472; EC 1.1.1.336]
BCG9842_B4814: putative polysaccharide biosynthesis protein [K13015; EC 1.1.1.136]
BCG9842_B2856: UDP-N-acetyl-D-mannosaminuronate dehydrogenase [K13015; EC 1.1.1.136]
BCG9842_B1447: UDP-N-acetylglucosamine 4,6-dehydratase [K15894, K28372; EC 4.2.1.115, 4.2.1.135]
pseG (BCG9842_B1722): pseudaminic acid biosynthesis-associated protein PseG [K15897; EC 3.6.1.57]
pseC (BCG9842_B1720): UDP-4-keto-6-deoxy-N-acetylglucosamine 4-aminotransferase [K13010; EC 2.6.1.102]
BCG9842_B2853: DegT/DnrJ/EryC1/StrS aminotransferase family [K13010; EC 2.6.1.102]
rfbG_1 (BCG9842_B1702): CDP-glucose 4,6-dehydratase [K01709; EC 4.2.1.45]
rfbG_2 (BCG9842_B3401): CDP-glucose 4,6-dehydratase [K01709; EC 4.2.1.45]

[Compounds on the reference map, across all species]
UDP-glucose; D-Glucose; UDP-N-acetyl-alpha-D-glucosamine; UDP-alpha-D-galactose; D-Fructose 6-phosphate; D-Fructose; GDP-mannose; D-Glucose 1-phosphate; CMP-N-acetylneuraminate; N-Acetyl-D-glucosamine; D-Mannose; UDP-glucuronate; D-Xylose; UDP-D-xylose; D-Glucuronate; UDP-N-acetyl-D-galactosamine; D-Arabinose; L-Arabinose; alpha-D-Glucose; N-Acetylneuraminate; D-Mannose 6-phosphate; GDP-L-fucose; D-Glucosamine; D-Galacturonate; D-Glucosamine 6-phosphate; N-Acetyl-D-glucosamine 6-phosphate; GDP-glucose; alpha-D-Galactose 1-phosphate; Chitin; ADP-glucose; CDP-glucose; UDP-D-galacturonate; D-Mannose 1-phosphate; N-Acetyl-D-mannosamine; alpha-D-Glucose 6-phosphate; Pectin; Chitosan; UDP-L-arabinose; GDP-D-mannuronate; alpha-D-Galactose; Ferricytochrome b5; Ferrocytochrome b5; L-Fucose; UDP-N-acetylmuramate; N-Acetyl-D-galactosamine; UDP-N-acetyl-D-mannosamine; CDP-4-dehydro-6-deoxy-D-glucose; GDP-4-dehydro-6-deoxy-D-mannose; UDP-apiose; Chitobiose; CDP-abequose; UDP-L-rhamnose; GDP-L-galactose; 1,4-beta-D-Xylan; Arabinan; N-Acetylmuramate; GDP-6-deoxy-D-talose; L-Fucose 1-phosphate; GDP-6-deoxy-D-mannose; N-Glycoloyl-neuraminate; CDP-3,6-dideoxy-D-glucose; CDP-3,6-dideoxy-D-mannose; CMP-N-glycoloylneuraminate; UDP-alpha-D-galactofuranose; beta-L-Arabinose 1-phosphate; 1-Phospho-alpha-D-galacturonate; UDP-4-dehydro-6-deoxy-D-glucose; N-Acetyl-D-mannosamine 6-phosphate; CDP-4-dehydro-3,6-dideoxy-D-glucose; N-Acetyl-alpha-D-glucosamine 1-phosphate; UDP-N-acetyl-2-amino-2-deoxy-D-glucuronate; UDP-2-acetamido-4-dehydro-2,6-dideoxyglucose; UDP-2-acetamido-4-amino-2,4,6-trideoxy-alpha-D-glucose; UDP-N-acetyl-3-(1-carboxyvinyl)-D-glucosamine; D-Glucuronate 1-phosphate; D-Glucosaminide; alpha-D-Glucosamine 1-phosphate; UDP-N-acetyl-D-mannosaminouronate; N-Acetylneuraminate 9-phosphate; D-Galactosamine 6-phosphate; UDP-6-sulfoquinovose; UDP-N-acetyl-D-galactosaminuronic acid; GDP-L-gulose; UDP-L-Ara4N; UDP-L-Ara4FN; UDP-L-Ara4O; Undecaprenyl phosphate alpha-L-Ara4FN; Undecaprenyl phosphate alpha-L-Ara4N; alpha-D-Arabinopyranose 1-phosphate; N-Acetylmuramic acid 6-phosphate; GDP-D-arabinopyranose; CDP-4-dehydro-3,6-dideoxy-D-glucose epimer; CDP-ascarylose; UDP-4-keto-rhamnose; N-Acetyl-alpha-D-galactosamine 1-phosphate; UDP-L-arabinofuranose; UDP-2,3-diacetamido-2,3-dideoxy-alpha-D-glucuronate; UDP-2,3-diacetamido-2,3-dideoxy-alpha-D-mannuronate; 1,6-Anhydro-N-acetyl-beta-muramate; UDP-2-acetamido-2,6-dideoxy-beta-L-arabino-hexos-4-ulose; UDP-4-amino-4,6-dideoxy-N-acetyl-beta-L-altrosamine; UDP-2,4-bis(acetamido)-2,4,6-trideoxy-beta-L-altropyranose; 2,4-Bis(acetamido)-2,4,6-trideoxy-beta-L-altropyranose; Pseudaminic acid; CMP-pseudaminic acid; UDP-N,N'-diacetylbacillosamine; UDP-2-acetamido-3-amino-2,3-dideoxy-alpha-D-glucuronate; UDP-2-acetamido-2-deoxy-alpha-D-ribo-hex-3-uluronate; N,N'-Diacetyllegionaminate; CMP-N,N'-diacetyllegionaminate; 2,4-Diacetamido-2,4,6-trideoxy-D-mannopyranose; GDP-4-amino-4,6-dideoxy-alpha-D-mannose; GDP-4-acetamido-4,6-dideoxy-alpha-D-mannose; 3-Deoxy-D-glycero-D-galacto-non-2-ulopyranosonate; N-Acetylmuramic acid alpha-1-phosphate; 3-Deoxy-D-glycero-D-galacto-non-2-ulopyranosonate 9-phosphate; CMP-3-deoxy-D-glycero-D-galacto-non-2-ulopyranosonate; alpha-D-Galactosamine 1-phosphate; UDP-N-acetyl-alpha-D-xylosamine

This pathway is Amino sugar and nucleotide sugar metabolism - Bacillus cereus G9842.
KEGG pathway bcg00520
Class: Metabolism > Carbohydrate metabolism

[Modules complete in this genome]
UDP-Glc biosynthesis, Glc => UDP-Glc (M00549)
UDP-GlcNAc biosynthesis, prokaryotes, Fru-6P => UDP-GlcNAc (M00909)
UDP-MurNAc biosynthesis, Fru-6P => UDP-MurNAc (M00995)

[Related pathways]
Glycolysis / Gluconeogenesis; Pentose and glucuronate interconversions; Fructose and mannose metabolism; Galactose metabolism; Ascorbate and aldarate metabolism; Starch and sucrose metabolism; Polyketide sugar unit biosynthesis; Acarbose and validamycin biosynthesis; Lipopolysaccharide biosynthesis; Peptidoglycan biosynthesis
